One subsystem of JX_bin_23_pep (JianfengLiu1/Biohydrogen_GEMs_iMeta), a genome-scale metabolic model of an organism or community that the file does not name: 20 reactions and 23 genes.
The model file names no subsystems; reactions are grouped by the subsystem or pathway that their identifiers have in BiGG, VMH, KEGG or MetaCyc, so a group may be only a fragment of its pathway.

1. Enolase, EC 4.2.1.11
   D-Glycerate 2-phosphate <=> H2O + Phosphoenolpyruvate  (cytosol)
   Genes: JX_bin_23_GM000714

2. Pyruvate kinase, EC 2.7.1.40
   ADP + H+ + Phosphoenolpyruvate => ATP + Pyruvate  (cytosol)
   Genes: JX_bin_23_GM000154

3. L-lactate dehydrogenase, EC 1.1.1.27
   L-Lactate + NAD+ <=> H+ + NADH + Pyruvate  (cytosol)
   Genes: JX_bin_23_GM000606 or JX_bin_23_GM000683

4. Pyruvate dehydrogenase, EC 1.2.1.51, 1.2.4.1, 1.8.1.4, 2.3.1.12
   CoA + NAD+ + Pyruvate => Acetyl-CoA + CO2 + NADH  (cytosol)
   Genes: JX_bin_23_GM001137

5. Pyruvate-ferredoxin oxidoreductase, EC 1.2.7.1, 1.2.7.11
   CoA + 2 Oxidized ferredoxin + Pyruvate => Acetyl-CoA + CO2 + 2 Reduced ferredoxin + H+  (cytosol)
   Genes: JX_bin_23_GM000876 and JX_bin_23_GM001015

6. Glucose-1-phosphatase, EC 3.1.3.10
   D-Glucose 1-phosphate + H2O => D-Glucose + Phosphate  (cytosol)
   Genes: JX_bin_23_GM001361

7. Aldose 1-epimerase (glucose)
   D-Glucose (glc__bD_c) <=> D-Glucose (glc__D_c)  (cytosol)
   Genes: JX_bin_23_GM000125

8. Hexokinase (D-glucose:ATP), EC 2.7.1.1, 2.7.1.2
   ATP + D-Glucose => ADP + D-Glucose 6-phosphate + H+  (cytosol)
   Genes: JX_bin_23_GM000529

9. G6PI2_2
   D-Glucose 6-phosphate <=> Alpha-D-glucose 6 phosphate  (cytosol)

10. Phosphoglucomutase, EC 5.4.2.2, 5.4.2.5
   D-Glucose 1-phosphate <=> Alpha-D-glucose 6 phosphate  (cytosol)
   Genes: JX_bin_23_GM000907

11. Glycine-cleavage complex, EC 1.8.1.4
   Dihydrolipolprotein H2S2X + NAD+ => H+ + Lipoylprotein S2X + NADH  (cytosol)
   Genes: JX_bin_23_GM001137 or (JX_bin_23_GM000031 and JX_bin_23_GM000689) or (JX_bin_23_GM000031 and JX_bin_23_GM000032 and JX_bin_23_GM000689)

12. Glucose-1-phosphate adenylyltransferase, EC 2.7.7.27
   ATP + D-Glucose 1-phosphate + H+ => ADPglucose + Diphosphate  (cytosol)
   Genes: JX_bin_23_GM001148

13. Glucokinase/hexokinase (glc-A)
   ATP + Alpha D-glucose => ADP + Alpha-D-glucose 6 phosphate + H+  (cytosol)
   Genes: JX_bin_23_GM000529

14. Phosphoenolpyruvate carboxykinase (GTP), EC 4.1.1.32
   GTP + Oxaloacetate => CO2 + GDP + Phosphoenolpyruvate  (cytosol)
   Genes: JX_bin_23_GM000635

15. Phosphoglycerate mutase, EC 5.4.2.1, 5.4.2.11, 5.4.2.12
   D-Glycerate 2-phosphate <=> 3-Phospho-D-glycerate  (cytosol)
   Genes: JX_bin_23_GM001013 or JX_bin_23_GM001177

16. Phosphoglycerate kinase, EC 2.7.2.3
   3-Phospho-D-glycerate + ATP <=> 3-Phospho-D-glyceroyl phosphate + ADP  (cytosol)
   Genes: JX_bin_23_GM001175

17. Glyceraldehyde-3-phosphate dehydrogenase, EC 1.2.1.12, 1.2.1.59
   Glyceraldehyde 3-phosphate + NAD+ + Phosphate <=> 3-Phospho-D-glyceroyl phosphate + H+ + NADH  (cytosol)
   Genes: JX_bin_23_GM001174

18. Triose-phosphate isomerase, EC 5.3.1.1
   Dihydroxyacetone phosphate <=> Glyceraldehyde 3-phosphate  (cytosol)
   Genes: JX_bin_23_GM001175 or JX_bin_23_GM001176

19. Fructose-bisphosphatase, EC 3.1.3.11
   D-Fructose 1,6-bisphosphate + H2O => D-Fructose 6-phosphate + Phosphate  (cytosol)
   Genes: JX_bin_23_GM001361

20. Phosphofructokinase, EC 2.7.1.11
   ATP + D-Fructose 6-phosphate => ADP + D-Fructose 1,6-bisphosphate + H+  (cytosol)
   Genes: JX_bin_23_GM000719 or JX_bin_23_GM001156

Subsystem: Glycolysis / Gluconeogenesis